One subsystem of D2M02 (sirno/niche_expansion_data), a genome-scale metabolic model of an organism or community that the file does not name: 20 reactions and 19 genes.
The model file names no subsystems; reactions are grouped by the subsystem or pathway that their identifiers have in BiGG, VMH, KEGG or MetaCyc, so a group may be only a fragment of its pathway.

reaction | equation | compartment | EC | gene rule | PMID
3-hydroxyisobutyryl-CoA hydrolase | H2O + (S)-3-Hydroxyisobutyryl-CoA → CoA + H+ + 3-Hydroxy-2-methylpropanoate | cytosol | 3.1.2.4 | SEED_fig_6666666_304731_peg_1365 | -
3-hydroxyisobutyrate dehydrogenase | NAD+ + 3-Hydroxy-2-methylpropanoate → H+ + NADH + (S)-Methylmalonate semialdehyde | cytosol | 1.1.1.35 | SEED_fig_6666666_304731_peg_1080 or SEED_fig_6666666_304731_peg_606 | -
Acetolactate synthase | H+ + 2 Pyruvate → (S)-2-Acetolactate + CO2 | cytosol | 2.2.1.6 | SEED_fig_6666666_304731_peg_1743 or (SEED_fig_6666666_304731_peg_1743 and SEED_fig_6666666_304731_peg_1744) or (SEED_fig_6666666_304731_peg_2022 and SEED_fig_6666666_304731_peg_2023) | -
Ketol-acid reductoisomerase (2,3-dihydroxy-3-methylbutanoate) | (R)-2,3-Dihydroxy-3-methylbutanoate + NADP+ ⇌ (S)-2-Acetolactate + H+ + NADPH | cytosol | 1.1.1.86 | SEED_fig_6666666_304731_peg_2018 | -
Acyl CoA dehydrogenase  isobutyryl CoA | O2 + 2 Isobutyryl-CoA → 2 H2O + 2 2-Methylprop-2-enoyl-CoA | cytosol | 1.3.99.2 | SEED_fig_6666666_304731_peg_1083 | -
Dihydroxy-acid dehydratase (2,3-dihydroxy-3-methylbutanoate) | (R)-2,3-Dihydroxy-3-methylbutanoate → 3-Methyl-2-oxobutanoate + H2O | cytosol | 4.2.1.9 | SEED_fig_6666666_304731_peg_2025 or SEED_fig_6666666_304731_peg_2929 | -
2-isopropylmalate synthase | 3-Methyl-2-oxobutanoate + Acetyl-CoA + H2O → 3-Carboxy-3-hydroxy-4-methylpentanoate + CoA + H+ | cytosol | 2.3.3.13 | SEED_fig_6666666_304731_peg_871 | -
2-isopropylmalate hydratase | 2-Isopropylmaleate + H2O ⇌ 3-Carboxy-3-hydroxy-4-methylpentanoate | cytosol | 4.2.1.33 | SEED_fig_6666666_304731_peg_873 and SEED_fig_6666666_304731_peg_874 | -
Valine dehydrogenase | H2O + NAD+ + L-Valine ⇌ 3-Methyl-2-oxobutanoate + H+ + NADH + Ammonium | cytosol | 1.4.1.23, 1.4.1.9 | SEED_fig_6666666_304731_peg_2629 | -
Valine transaminase | 2-Oxoglutarate + L-Valine ⇌ 3-Methyl-2-oxobutanoate + L-Glutamate | cytosol | 2.6.1.6 | SEED_fig_6666666_304731_peg_2024 | -
Isoleucine transaminase | 2-Oxoglutarate + L-Isoleucine ⇌ (S)-3-Methyl-2-oxopentanoate + L-Glutamate | cytosol | 2.6.1.42 | SEED_fig_6666666_304731_peg_2024 | -
Leucine transaminase (irreversible) | 4-Methyl-2-oxopentanoate + L-Glutamate → 2-Oxoglutarate + L-Leucine | cytosol | 2.6.1.67 | SEED_fig_6666666_304731_peg_2024 | -
L leucine dehydrogenase | H2O + L-Leucine + NAD+ ⇌ 4-Methyl-2-oxopentanoate + H+ + NADH + Ammonium | cytosol | 1.4.1.9 | SEED_fig_6666666_304731_peg_2629 | -
3-isopropylmalate dehydrogenase | 3-Carboxy-2-hydroxy-4-methylpentanoate + NAD+ → 3-Carboxy-4-methyl-2-oxopentanoate + H+ + NADH | cytosol | 1.1.1.85 | SEED_fig_6666666_304731_peg_872 | -
2-Oxo-4-methyl-3-carboxypentanoate decarboxylation | 3-Carboxy-4-methyl-2-oxopentanoate + H+ → 4-Methyl-2-oxopentanoate + CO2 | cytosol | 1.1.1.85 | SEED_fig_6666666_304731_peg_872 (can also be spontaneous) | -
3-isopropylmalate dehydratase | 3-Carboxy-2-hydroxy-4-methylpentanoate ⇌ 2-Isopropylmaleate + H2O | cytosol | 4.2.1.33 | SEED_fig_6666666_304731_peg_873 and SEED_fig_6666666_304731_peg_874 | -
L-threonine deaminase | L-Threonine → 2-Oxobutanoate + Ammonium | cytosol | 4.3.1.19 | SEED_fig_6666666_304731_peg_1029 or SEED_fig_6666666_304731_peg_2026 | -
2-aceto-2-hydroxybutanoate synthase | 2-Oxobutanoate + H+ + Pyruvate → (S)-2-Aceto-2-hydroxybutanoate + CO2 | cytosol | 2.2.1.6 | SEED_fig_6666666_304731_peg_1743 or (SEED_fig_6666666_304731_peg_1743 and SEED_fig_6666666_304731_peg_1744) or (SEED_fig_6666666_304731_peg_2022 and SEED_fig_6666666_304731_peg_2023) | -
Ketol-acid reductoisomerase (2-Acetolactate) | (S)-2-Aceto-2-hydroxybutanoate + H+ + NADPH ⇌ (R)-2,3-Dihydroxy-3-methylpentanoate + NADP+ | cytosol | 1.1.1.86 | SEED_fig_6666666_304731_peg_2018 | -
Dihydroxy-acid dehydratase (2,3-dihydroxy-3-methylpentanoate) | (R)-2,3-Dihydroxy-3-methylpentanoate → (S)-3-Methyl-2-oxopentanoate + H2O | cytosol | 4.2.1.9 | SEED_fig_6666666_304731_peg_2025 or SEED_fig_6666666_304731_peg_2929 | -

Genes: SEED_fig_6666666_304731_peg_1365, SEED_fig_6666666_304731_peg_1743, SEED_fig_6666666_304731_peg_1744, SEED_fig_6666666_304731_peg_2022, SEED_fig_6666666_304731_peg_2023, SEED_fig_6666666_304731_peg_1083, SEED_fig_6666666_304731_peg_2025, SEED_fig_6666666_304731_peg_2929, SEED_fig_6666666_304731_peg_1080, SEED_fig_6666666_304731_peg_606, SEED_fig_6666666_304731_peg_2024, SEED_fig_6666666_304731_peg_872, SEED_fig_6666666_304731_peg_873, SEED_fig_6666666_304731_peg_874, SEED_fig_6666666_304731_peg_871, SEED_fig_6666666_304731_peg_2018, SEED_fig_6666666_304731_peg_2629, SEED_fig_6666666_304731_peg_1029, SEED_fig_6666666_304731_peg_2026

Subsystem: Valine, leucine, and isoleucine metabolism